Starch and sucrose metabolism in Streptococcus agalactiae GB00601
Subsystem of AGORA2 Streptococcus agalactiae GB00601, a genome-scale metabolic model of Streptococcus agalactiae GB00601, version 2.01. It holds 19 reactions and 12 genes.

1. beta-fructofuranosidase, EC 3.2.1.26
   Water + Sucrose 6-phosphate -> D-Fructose + D-Glucose 6-phosphate  (cytosol)

2. glycogen synthase (ADPGlc), EC 2.4.1.21
   ADP alpha-D-glucoside(2-) -> ADP + Glycogen + proton  (cytosol)
   Genes: SAG0332_RS111820

3. glycogen phosphorylase
   Glycogen + hydrogenphosphate -> D-Glucose 1-phosphate  (cytosol)
   Genes: glgP or SAG0332_RS120235

4. 3 phospho D glyceroyl phosphate alpha D glucose 1 phosphate 6 phosphotransferase
   3-Phospho-D-glyceroyl phosphate + D-Glucose 1-phosphate -> 3-Phospho-D-glycerate + Alpha-D-Glucose 1,6-bisphosphate  (cytosol)
   Genes: SAG0332_RS117660

5. D Glucose 1 phosphate D glucose 1 phosphate 6 phosphotransferase irreversible
   2 D-Glucose 1-phosphate + proton -> Alpha-D-Glucose 1,6-bisphosphate + D-glucose  (cytosol)
   Genes: WP_001062634.1

6. Sucrose:sucrose 1F-beta-D-fructosyltransferase
   2 Sucrose <-> 1F-beta-D-Fructosylsucrose + D-glucose  (cytosol)
   Genes: SAG0332_RS113515 or WP_000276178.1

7. Maltodextrin phosphorylase (maltopentaose), EC 2.4.1.1
   maltopentaose + hydrogenphosphate <-> D-Glucose 1-phosphate + Maltotetraose  (cytosol)
   Genes: glgP or SAG0332_RS120235

8. Maltodextrin phosphorylase (maltohexaose), EC 2.4.1.1
   Maltohexaose + hydrogenphosphate <-> D-Glucose 1-phosphate + maltopentaose  (cytosol)
   Genes: glgP or SAG0332_RS120235

9. Maltodextrin phosphorylase (maltoheptaose), EC 2.4.1.1
   maltoheptaose + hydrogenphosphate <-> D-Glucose 1-phosphate + Maltohexaose  (cytosol)
   Genes: SAG0332_RS120235 or glgP

10. Amylomaltase (maltohexaose), EC 2.4.1.25
   Maltose + Maltohexaose -> D-glucose + maltoheptaose  (cytosol)
   Genes: SAG0332_RS120230

11. Amylomaltase (maltopentaose), EC 2.4.1.25
   Maltose + maltopentaose -> D-glucose + Maltohexaose  (cytosol)
   Genes: SAG0332_RS120230

12. Amylomaltase (maltotetraose), EC 2.4.1.25
   Maltose + Maltotetraose -> D-glucose + maltopentaose  (cytosol)
   Genes: SAG0332_RS120230

13. maltose-6-phosphate hydrolase, EC 3.2.1.122
   Water + Maltose 6-phosphate -> D-Glucose 6-phosphate + D-glucose  (cytosol)

14. Maltodextrin Glucosidase (Maltotriose), EC 3.2.1.20
   Water + maltotriose -> D-glucose + Maltose  (cytosol)

15. Amylomaltase (maltotriose), EC 2.4.1.25
   Maltose + maltotriose -> D-glucose + Maltotetraose  (cytosol)
   Genes: SAG0332_RS120230

16. maltose O-acetyltransferase, EC 2.3.1.79
   Acetyl-CoA + Maltose <-> Acetyl-maltose + Coenzyme A  (cytosol)
   Genes: SAG0332_RS117235

17. pullulane hydrolysis by alpha-1,6 pullulanase and alpha-amylase, EC 3.2.1.41
   399 Water + pullulan (n=1200 repeat units, alpha-1,4 and alph-1,6 bounds) -> 400 maltotriose  (extracellular space)

18. trehalose-6-phosphate hydrolase, EC 3.2.1.93
   Water + alpha,alpha-Trehalose 6-phosphate -> D-Glucose 6-phosphate + D-glucose  (cytosol)
   Genes: SAG0332_RS119910

19. Alpha, Alpha-Trehalase, EC 3.2.1.28
   Water + Trehalose -> 2 D-glucose  (cytosol)
   Genes: SAG0332_RS111070 or WP_000966723.1

Genes: SAG0332_RS120230, SAG0332_RS117660, WP_001062634.1, glgP, SAG0332_RS120235, SAG0332_RS111820, SAG0332_RS117235, SAG0332_RS113515, WP_000276178.1, SAG0332_RS119910, SAG0332_RS111070, WP_000966723.1